A KEGG organism pathway
Organism: Wigglesworthia glossinidia endosymbiont of Glossina brevipalpis (Prokaryotes > Bacteria > Enterobacteria > Wigglesworthia)
Genes are placed on KEGG's reference pathway by orthology. The organism may not use every step.

Reaction sequence 1 (genes listed for only part of it):
1. CO2 + D-Ribulose 1,5-bisphosphate => 3-Phospho-D-glycerate. Reaction R00024. No gene is listed for this step.
2. 3-Phospho-D-glycerate => 3-Phospho-D-glyceroyl phosphate. ATP + 3-Phospho-D-glycerate <=> ADP + 3-Phospho-D-glyceroyl phosphate (R01512, EC 2.7.2.3). Catalysed by phosphoglycerate kinase: pgk.
3. 3-Phospho-D-glyceroyl phosphate => D-Glyceraldehyde 3-phosphate. D-Glyceraldehyde 3-phosphate + Orthophosphate + NAD+ <=> 3-Phospho-D-glyceroyl phosphate + NADH + H+ (R01061, EC 1.2.1.12). Catalysed by glyceraldehyde 3-phosphate dehydrogenase (phosphorylating): gapA.
4. D-Glyceraldehyde 3-phosphate <=> Glycerone phosphate (R01015, EC 5.3.1.1). Catalysed by triosephosphate isomerase (TIM): tpiA.
5. D-Glyceraldehyde 3-phosphate + Glycerone phosphate => D-Fructose 1,6-bisphosphate. D-Fructose 1,6-bisphosphate <=> Glycerone phosphate + D-Glyceraldehyde 3-phosphate (R01068, EC 4.1.2.13). Catalysed by fructose-bisphosphate aldolase, class II: fba.
6. D-Fructose 1,6-bisphosphate => D-Fructose 6-phosphate. D-Fructose 1,6-bisphosphate + H2O <=> D-Fructose 6-phosphate + Orthophosphate (R00762, EC 3.1.3.11). Catalysed by fructose-1,6-bisphosphatase I: fbp.
7. D-Fructose 6-phosphate + D-Glyceraldehyde 3-phosphate <=> D-Erythrose 4-phosphate + D-Xylulose 5-phosphate (R01067, EC 2.2.1.1). Catalysed by transketolase: tktB.
8. D-Erythrose 4-phosphate + Glycerone phosphate => Sedoheptulose 1,7-bisphosphate. Sedoheptulose 1,7-bisphosphate <=> Glycerone phosphate + D-Erythrose 4-phosphate (R01829, EC 4.1.2.13). Catalysed by fructose-bisphosphate aldolase, class II: fba.
9. From the product of step 7: D-Erythrose 4-phosphate + D-Fructose 6-phosphate => Sedoheptulose 7-phosphate + D-Glyceraldehyde 3-phosphate. Sedoheptulose 7-phosphate + D-Glyceraldehyde 3-phosphate <=> D-Erythrose 4-phosphate + D-Fructose 6-phosphate (R08575, EC 2.2.1.2). Catalysed by transaldolase: talA.
10. From the product of step 8: Sedoheptulose 1,7-bisphosphate => Sedoheptulose 7-phosphate. Reaction R01845. No gene is listed for this step.
11. Sedoheptulose 7-phosphate + D-Glyceraldehyde 3-phosphate <=> D-Ribose 5-phosphate + D-Xylulose 5-phosphate (R01641, EC 2.2.1.1). Catalysed by transketolase: tktB.
12. D-Ribose 5-phosphate <=> D-Ribulose 5-phosphate (R01056, EC 5.3.1.6). Catalysed by ribose 5-phosphate isomerase A: rpiA.
13. From the product of step 11: D-Xylulose 5-phosphate => D-Ribulose 5-phosphate. D-Ribulose 5-phosphate <=> D-Xylulose 5-phosphate (R01529, EC 5.1.3.1). Catalysed by ribulose-phosphate 3-epimerase: rpe.
14. D-Ribulose 5-phosphate => D-Ribulose 1,5-bisphosphate. Reaction R01523. No gene is listed for this step.

Further reactions:
Oxaloacetate => Phosphoenolpyruvate. ATP + Oxaloacetate <=> ADP + Phosphoenolpyruvate + CO2 (R00341, EC 4.1.1.49). Catalysed by phosphoenolpyruvate carboxykinase (ATP): pckA.

The pathway described above: Carbon fixation in photosynthetic organisms - Wigglesworthia glossinidia endosymbiont of Glossina brevipalpis
KEGG pathway wbr00710
Class: Metabolism > Energy metabolism
